# Cardiolipin Biosynthesis CL(16:1(9Z)/18:0/18:0/22:0) (SMP0098766, PW099789)

Organism: Drosophila melanogaster
Category: Metabolite Pathway / Metabolic

## Summary
Cardiolipin (CL) is an important component of the inner mitochondrial membrane where it constitutes about 20% of the total lipid composition. It is essential for the optimal function of numerous enzymes that are involved in mitochondrial energy metabolism (Wikipedia). Cardiolipin biosynthesis occurs mainly in the mitochondria, but there also exists an alternative synthesis route for CDP-diacylglycerol that takes place in the endoplasmic reticulum. This second route may supplement this pathway. All membrane-localized enzymes are coloured dark green in the image. First, dihydroxyacetone phosphate (or glycerone phosphate) from glycolysis is used by the cytosolic enzyme glycerol-3-phosphate dehydrogenase [NAD(+)] to synthesize sn-glycerol 3-phosphate. Second, the mitochondrial outer membrane enzyme glycerol-3-phosphate acyltransferase esterifies an acyl-group to the sn-1 position of sn-glycerol 3-phosphate to form 1-acyl-sn-glycerol 3-phosphate (lysophosphatidic acid or LPA). Third, the enzyme 1-acyl-sn-glycerol-3-phosphate acyltransferase converts LPA into phosphatidic acid (PA or 1,2-diacyl-sn-glycerol 3-phosphate) by esterifying an acyl-group to the sn-2 position of the glycerol backbone. PA is then transferred to the inner mitochondrial membrane to continue cardiolipin synthesis. Fourth, magnesium-dependent phosphatidate cytidylyltransferase catalyzes the conversion of PA into CDP-diacylglycerol. Fifth, CDP-diacylglycerol--glycerol-3-phosphate 3-phosphatidyltransferase synthesizes phosphatidylglycerophosphate (PGP). Sixth, phosphatidylglycerophosphatase and protein-tyrosine phosphatase dephosphorylates PGP to form phosphatidylglycerol (PG). Last, cardiolipin synthase catalyzes the synthesis of cardiolipin by transferring a phosphatidyl group from a second CDP-diacylglycerol to PG. It requires a divalent metal cation cofactor.

## Reactions and transport
1. NADH + Dihydroxyacetone phosphate + Hydrogen Ion => NAD + Glycerol 3-phosphate; enzyme: Glycerol-3-phosphate dehydrogenase [NAD(+)], cytoplasmic (Gpdh)
2. Palmitoleyl-CoA + Glycerol 3-phosphate => Coenzyme A + LPA(16:1(9Z)/0:0); enzyme: BcDNA.GH07066 (mino)
3. Stearoyl-CoA + LPA(16:1(9Z)/0:0) => Coenzyme A + PA(16:1(9Z)/18:0); enzyme: 1-acyl-sn-glycerol-3-phosphate acyltransferase (Agpat1)
4. Transport: PA(16:1(9Z)/18:0) [Mitochondrial Outer Membrane] => PA(16:1(9Z)/18:0) [Mitochondrial Inner Membrane]
5. PA(16:1(9Z)/18:0) + Cytidine triphosphate => Pyrophosphate + CDP-DG(16:1(9Z)/18:0); enzyme: Phosphatidate cytidylyltransferase (CdsA-RA); EC 2.7.7.41
6. CDP-DG(16:1(9Z)/18:0) + Glycerol 3-phosphate => PGP(16:1(9Z)/18:0) + Cytidine monophosphate; enzyme: CDP-diacylglycerol--glycerol-3-phosphate 3-phosphatidyltransferase (PL D); EC 2.7.8.5
7. PGP(16:1(9Z)/18:0) + Water => PG(16:1(9Z)/18:0) + Phosphate; enzyme: Phosphatidylglycerophosphatase and protein-tyrosine phosphatase 1 (PTPMT1)
8. PG(16:1(9Z)/18:0) + CDP-DG(18:0/22:0) => Cytidine monophosphate + CL(16:1(9Z)/18:0/18:0/22:0); enzyme: Probable cardiolipin synthase (CMP-forming) (CLS)

## Linked pathways
Glycolysis via Dihydroxyacetone phosphate

## Proteins
Phosphatidate cytidylyltransferase (CdsA-RA, B6IDT4); BcDNA.GH07066 (mino, Q9Y137); 1-acyl-sn-glycerol-3-phosphate acyltransferase (Agpat1, Q9VYJ4); Glycerol-3-phosphate dehydrogenase [NAD(+)], cytoplasmic (Gpdh, Q9VML0); CDP-diacylglycerol--glycerol-3-phosphate 3-phosphatidyltransferase (PL D, Q9VE36); Phosphatidylglycerophosphatase and protein-tyrosine phosphatase 1 (PTPMT1, Q9VCI6); Probable cardiolipin synthase (CMP-forming) (CLS, Q9VBN4)

## Metabolites
CDP-DG(16:1(9Z)/18:0); CDP-DG(18:0/22:0); CL(16:1(9Z)/18:0/18:0/22:0); Coenzyme A; Cytidine monophosphate; Cytidine triphosphate; Dihydroxyacetone phosphate; Glycerol 3-phosphate; Hydrogen Ion; LPA(16:1(9Z)/0:0); NAD; NADH; PA(16:1(9Z)/18:0); PG(16:1(9Z)/18:0); PGP(16:1(9Z)/18:0); Palmitoleyl-CoA; Phosphate; Pyrophosphate; Stearoyl-CoA; Water

## References
PMID 21676256, PMID 22409430, PMID 21985965, PMID 10731132, PMID 12537568, PMID 12537572